Organism: Bos taurus
Category: Metabolite Pathway / Metabolic
Propagated by homology from SMP0018574

Description
A triglyceride (TG, triacylglycerol, TAG, or triacylglyceride) is an ester derived from glycerol and three fatty acids. Triglycerides are the main constituents of body fat in humans and other animals, as well as vegetable fat. They are also present in the blood to enable the bidirectional transference of adipose fat and blood glucose from the liver, and are a major component of human skin oils. (Wikipedia) De novo biosynthesis of triglycerides is also known as the phosphatidic acid pathway, and it is mainly associated with the liver and adipose tissue. All membrane-localized enzymes are coloured dark green in the image. First, dihydroxyacetone phosphate (or glycerone phosphate) from glycolysis is used by the cytosolic enzyme glycerol-3-phosphate dehydrogenase [NAD(+)] to synthesize sn-glycerol 3-phosphate. Second, the mitochondrial outer membrane enzyme glycerol-3-phosphate acyltransferase esterifies an acyl-group to the sn-1 position of sn-glycerol 3-phosphate to form 1-acyl-sn-glycerol 3-phosphate (lysophosphatidic acid or LPA). The next three steps are localized to the endoplasmic reticulum membrane. The enzyme 1-acyl-sn-glycerol-3-phosphate acyltransferase converts LPA into phosphatidic acid (1,2-diacyl-sn-glycerol 3-phosphate) by esterifying an acyl-group to the sn-2 position of the glycerol backbone. Next, magnesium-dependent phosphatidate phosphatase catalyzes the conversion of phosphatidic acid into diacylglycerol. Last, the enzyme diacylglycerol O-acyltransferase synthesizes triacylglycerol from diacylglycerol and a fatty acyl-CoA.

Proteins
Glycerol-3-phosphate dehydrogenase [NAD(+)], cytoplasmic (GPD1, Q5EA88)

Metabolites
Coenzyme A; DG(18:0/24:1(15Z)/0:0); Dihydroxyacetone phosphate; Glycerol 3-phosphate; Hydrogen Ion; LysoPA(18:0/0:0); NAD; NADH; Nervonoyl-CoA; PA(18:0/24:1(15Z)); Phosphate; Stearoyl-CoA; TG(18:0/24:1(15Z)/18:3(9Z,12Z,15Z)); Water; α-Linolenoyl-CoA

Reactions among these elements
1. Dihydroxyacetone phosphate + NADH => Glycerol 3-phosphate + NAD; enzyme: Glycerol-3-phosphate dehydrogenase [NAD(+)], cytoplasmic (GPD1)
2. Stearoyl-CoA + Glycerol 3-phosphate => Coenzyme A + LysoPA(18:0/0:0); enzyme: Glycerol-3-phosphate acyltransferase (GNPAT), glycerol-3-phosphate acyltransferase
3. LysoPA(18:0/0:0) + Nervonoyl-CoA => Coenzyme A + PA(18:0/24:1(15Z)); enzyme: 1-Acyl-sn-glycerol-3-phosphate acyltransferase (AGPAT1)
4. PA(18:0/24:1(15Z)) + Water => DG(18:0/24:1(15Z)/0:0) + Phosphate; enzyme: Phosphatidate phosphatase
5. DG(18:0/24:1(15Z)/0:0) + α-Linolenoyl-CoA => TG(18:0/24:1(15Z)/18:3(9Z,12Z,15Z)) + Coenzyme A; enzyme: Diacylglycerol O-acyltransferase

References
PMID 16305752, PMID 16276094, PMID 11860120, PMID 19393038, PMID 11827942, PMID 12077321

Pathway: De Novo Triacylglycerol Biosynthesis TG(18:0/24:1(15Z)/18:3(9Z,12Z,15Z)) (SMP0152382, PW154051)